GCF_000024405.1 (allons42/eBiota): Lipopolysaccharide Biosynthesis / Recycling
Organism: an organism or community that the file does not name
57 reactions and 24 genes.
The model file names no subsystems; reactions are grouped by the subsystem or pathway that their identifiers have in BiGG, VMH, KEGG or MetaCyc, so a group may be only a fragment of its pathway.

1. KDO(2)-lipid IV A transport via ABC system (periplasm to extracellular) (K2L4Aabctex)
   ATP [cytosol] + H2O [cytosol] + KDO(2)-lipid IV(A) [periplasm] => ADP [cytosol] + H+ [cytosol] + Phosphate [cytosol] + KDO(2)-lipid IV(A) [extracellular space]
   Genes: WP_012862180.1 or (WP_012862172.1 and WP_012862173.1 and WP_012862180.1)

2. 3-deoxy -D-manno-octulosonic -acid 8-phosphate synthase (KDOPS), EC 2.5.1.55
   D-Arabinose 5-phosphate + H2O + Phosphoenolpyruvate => 3-Deoxy-D-manno-octulosonate 8-phosphate + Phosphate  (cytosol)
   Genes: WP_012859868.1

3. 3-deoxy-manno-octulosonate-8-phosphatase (KDOPP), EC 3.1.3.45
   H2O + 3-Deoxy-D-manno-octulosonate 8-phosphate => 3-Deoxy-D-manno-2-octulosonate + Phosphate  (cytosol)
   Genes: WP_012859633.1

4. 3-deoxy-manno-octulosonate cytidylyltransferase (KDOCT2), EC 2.7.7.38
   CTP + 3-Deoxy-D-manno-2-octulosonate => CMP-3-deoxy-D-manno-octulosonate + Diphosphate  (cytosol)
   Genes: WP_012861807.1

5. 3-deoxy-D-manno-octulosonic acid transferase (MOAT), EC 2.4.99.12
   CMP-3-deoxy-D-manno-octulosonate + 2,3,2'3'-Tetrakis(beta-hydroxymyristoyl)-D-glucosaminyl-1,6-beta-D-glucosamine 1,4'-bisphosphate => CMP + H+ + KDO-lipid IV(A)  (cytosol)
   Genes: WP_012862116.1

6. 3-deoxy-D-manno-octulosonic acid transferase (MOAT2), EC 2.4.99.13
   CMP-3-deoxy-D-manno-octulosonate + KDO-lipid IV(A) => CMP + H+ + KDO(2)-lipid IV(A)  (cytosol)
   Genes: WP_012862116.1

7. Endotoxin Synthesis (lauroyl transferase) (EDTXS1), EC 2.3.1.241
   Dodecanoyl-ACP (n-C12:0ACP) + KDO(2)-lipid IV(A) => Acyl carrier protein + KDO(2)-lipid IV(A) with laurate  (cytosol)
   Genes: WP_012861805.1 or WP_012862327.1

8. UDP-N-acetylglucosamine acyltransferase (UAGAAT), EC 2.3.1.129
   (R)-3-Hydroxytetradecanoyl-[acyl-carrier protein] + UDP-N-acetyl-D-glucosamine <=> Acyl carrier protein + UDP-3-O-(3-hydroxytetradecanoyl)-N-acetylglucosamine  (cytosol)
   Genes: WP_012861798.1 or WP_012861909.1

9. UDP-2-N-acetylglucose-2,3-diamine acyltransferase (UAGAATN)
   (R)-3-Hydroxytetradecanoyl-[acyl-carrier protein] + UDP-2-N-acetylglucose-2,3-diamine <=> Acyl carrier protein + H+ + UDP-3-N-(3-hydroxytetradecanoyl)-2-N-acetylglucosediamine  (cytosol)
   Genes: WP_012861798.1

10. UDP-3-N-2-N-acetylglucosediamine deacetylase (UHGADAN)
   H2O + UDP-3-N-(3-hydroxytetradecanoyl)-2-N-acetylglucosediamine => Acetate + UDP-3-N-(3-hydroxytetradecanoyl)-glucose-2,3-diamine  (cytosol)

11. UDP-3-N-(3-hydroxymyristoyl)glucosediamine 2-N-acyltransferase (U23GAATN)
   (R)-3-Hydroxytetradecanoyl-[acyl-carrier protein] + UDP-3-N-(3-hydroxytetradecanoyl)-glucose-2,3-diamine => Acyl carrier protein + H+ + UDP-2,3-bis(3-hydroxytetradecanoyl)glucosediamine  (cytosol)

12. Lipid A disaccaride synthase (glucosediaminyl) (LPADSSN)
   2,3-Bis(3-hydroxytetradecanoyl)-beta-D-glucosediamine 1-phosphate + UDP-2,3-bis(3-hydroxytetradecanoyl)glucosediamine => H+ + UDP + Lipid A Disaccharide (glucosediaminyl)  (cytosol)
   Genes: WP_012861796.1

13. Tetraacyldisaccharide 4'kinase (glucosediaminyl) (TDSKN)
   ATP + Lipid A Disaccharide (glucosediaminyl) => ADP + H+ + 2,3,2'3'-Tetrakis(beta-hydroxymyristoyl)-D-glucosaminyl-1,6-beta-D-glucosediaminyl 1,4'-bisphosphate  (cytosol)
   Genes: WP_012861477.1

14. 3-deoxy-D-manno-octulosonic acid transferase (glucosediaminyl) (MOATN)
   CMP-3-deoxy-D-manno-octulosonate + 2,3,2'3'-Tetrakis(beta-hydroxymyristoyl)-D-glucosaminyl-1,6-beta-D-glucosediaminyl 1,4'-bisphosphate => CMP + H+ + KDO-lipid IV(A) (glucosediaminyl)  (cytosol)
   Genes: WP_012862116.1

15. 3-deoxy-D-manno-octulosonic acid transferase (glucosediaminyl) (MOAT2N)
   CMP-3-deoxy-D-manno-octulosonate + KDO-lipid IV(A) (glucosediaminyl) => CMP + H+ + KDO(2)-lipid IV(A) (glucosediaminyl)  (cytosol)
   Genes: WP_012862116.1

16. Endotoxin Synthesis (lauroyl transferase) (glucosediaminyl) (EDTXS1N)
   Dodecanoyl-ACP (n-C12:0ACP) + KDO(2)-lipid IV(A) (glucosediaminyl) => Acyl carrier protein + KDO(2)-lipid IV(A) with laurate (glucosediaminyl)  (cytosol)
   Genes: WP_012861805.1

17. Endotoxin Synthesis (myristoyl transferase) (glucosediaminyl) (EDTXS2N)
   Myristoyl-ACP (n-C14:0ACP) + KDO(2)-lipid IV(A) with laurate (glucosediaminyl) => Acyl carrier protein + KDO(2)-lipid (A) (glucosediaminyl)  (cytosol)

18. Heptosyltransferase I (LPS core synthesis) (glucosediaminyl) (HEPT1N)
   ADP-L-glycero-D-manno-heptose + KDO(2)-lipid (A) (glucosediaminyl) => ADP + H+ + Heptosyl-kdo2-lipidA (glucosediaminyl)  (cytosol)

19. Heptosyltransferase II (LPS core synthesis) (glucosediaminyl) (HEPT2N)
   ADP-L-glycero-D-manno-heptose + Heptosyl-kdo2-lipidA (glucosediaminyl) => ADP + H+ + Heptosyl-heptosyl-kdo2-lipidA (glucosediaminyl)  (cytosol)
   Genes: WP_012862514.1

20. Glucosyltransferase (LPS core synthesis) (glucosediamine) (glucosyl-(1->4Hep1)-heptosyl-(1->3)-heptosyl-(1->5)-kdo2-lipidA) (GLCTR4N)
   UDPglucose + Heptosyl-heptosyl-kdo2-lipidA (glucosediaminyl) => H+ + UDP + Glucosyl-heptosyl-heptosyl-kdo2-lipidA (glucosediamine)  (cytosol)
   Genes: WP_012862524.1

21. Heptosyltransferase (LPS core synthesis) (glucosediamine) (heptosyl-(1->3Hep2)-glucosyl-(1->4Hep1)-heptosyl-(1->3)-heptosyl-(1->5)-kdo2-lipidA) (HEPT5N)
   ADP-L-glycero-D-manno-heptose + Glucosyl-heptosyl-heptosyl-kdo2-lipidA (glucosediamine) => ADP + H+ + Heptosyl-glucosyl-heptosyl-heptosyl-kdo2-lipidA (glucosediamine)  (cytosol)

22. Geobacter metallireucens modelified lipid A transport via ABC system (periplasm) (GM2LIPAabcpp)
   ATP [cytosol] + H2O [cytosol] + Heptosyl-glucosyl-heptosyl-heptosyl-kdo2-lipidA (glucosediamine) [cytosol] => ADP [cytosol] + H+ [cytosol] + Phosphate [cytosol] + Heptosyl-glucosyl-heptosyl-heptosyl-kdo2-lipidA (glucosediamine) [periplasm]
   Genes: WP_012861795.1

23. 4-amino-4-deoxy-L-arabinotransferase (LPS lipid A modification, periplasmic face of membrane)) (LA4NTGM2pp)
   Undecaprenyl phosphate-4-amino-4-deoxy-L-arabinose + Heptosyl-glucosyl-heptosyl-heptosyl-kdo2-lipidA (glucosediamine) => Undecaprenyl phosphate + 4-Amino-4-deoxy-L-arabinose modified core oligosaccharide lipid A (G. metallireducens, variant 2)  (periplasm)

24. G. metallireducens core lipid A transport via ABC system (periplasm to extracellular) (GM2LIPAabctex)
   ATP [cytosol] + H2O [cytosol] + 4-Amino-4-deoxy-L-arabinose modified core oligosaccharide lipid A (G. metallireducens, variant 2) [periplasm] => ADP [cytosol] + H+ [cytosol] + Phosphate [cytosol] + 4-Amino-4-deoxy-L-arabinose modified core oligosaccharide lipid A (G. metallireducens, variant 2) [extracellular space]
   Genes: WP_012862172.1 and WP_012862173.1 and WP_012862180.1

25. Undecaprenyl phosphate transport (cytoplasm to periplasm) (UDCPPtppi)
   Undecaprenyl phosphate [periplasm] => Undecaprenyl phosphate [cytosol]

26. Galactosyltransferase LPS O antigen biosynthesis (OGLT)
   Undecaprenyl phosphate + UDPgalactose => UMP + Undecaprenyl-diphosphate-galactose  (cytosol)

27. Rhamnosyl transferase LPS O antigen biosynthesis (ORLT)
   DTDP-L-rhamnose + Undecaprenyl-diphosphate-galactose => DTDP + H+ + Undecaprenyl-diphosphate-galactose-rhamnose  (cytosol)

28. Mannosyl transferase LPS O antigen biosynthesis (OMLT)
   GDP-D-mannose + Undecaprenyl-diphosphate-galactose-rhamnose => GDP + H+ + Undecaprenyl-diphosphate-galactose-rhamnose-mannose  (cytosol)

29. Abequosyl transferase LPS O antigen biosynthesis (OALT)
   Undecaprenyl-diphosphate-galactose-rhamnose-mannose + CDP-abequose => CDP + H+ + Undecaprenyl diphosphate galactose-rhamnose-mannose-abequose  (cytosol)

30. UDP-N-2,N-3-di-(3-hydroxyacyl)glucosediamine pyrophosphatase (USHDN)
   H2O + UDP-2,3-bis(3-hydroxytetradecanoyl)glucosediamine => 2 H+ + UMP + 2,3-Bis(3-hydroxytetradecanoyl)-beta-D-glucosediamine 1-phosphate  (cytosol)

31. UDP-3-O-acetylglucosamine deacetylase (UHGADA), EC 3.5.1.108
   H2O + UDP-3-O-(3-hydroxytetradecanoyl)-N-acetylglucosamine => Acetate + UDP-3-O-(3-hydroxytetradecanoyl)-D-glucosamine  (cytosol)
   Genes: WP_012861801.1

32. UDP-3-O-(3-hydroxymyristoyl)glucosamine acyltransferase (U23GAAT), EC 2.3.1.191
   (R)-3-Hydroxytetradecanoyl-[acyl-carrier protein] + UDP-3-O-(3-hydroxytetradecanoyl)-D-glucosamine => Acyl carrier protein + H+ + UDP-2,3-bis(3-hydroxytetradecanoyl)glucosamine  (cytosol)

33. Lipid A disaccaride synthase (LPADSS), EC 2.4.1.182
   2,3-Bis(3-hydroxytetradecanoyl)-beta-D-glucosaminyl 1-phosphate + UDP-2,3-bis(3-hydroxytetradecanoyl)glucosamine => H+ + Lipid A Disaccharide + UDP  (cytosol)
   Genes: WP_012861796.1

34. Tetraacyldisaccharide 4'kinase (TDSK), EC 2.7.1.130
   ATP + Lipid A Disaccharide => ADP + H+ + 2,3,2'3'-Tetrakis(beta-hydroxymyristoyl)-D-glucosaminyl-1,6-beta-D-glucosamine 1,4'-bisphosphate  (cytosol)
   Genes: WP_012861477.1

35. UDP-sugar hydrolase (USHD), EC 3.6.1.54
   H2O + UDP-2,3-bis(3-hydroxytetradecanoyl)glucosamine => 2 H+ + 2,3-Bis(3-hydroxytetradecanoyl)-beta-D-glucosaminyl 1-phosphate + UMP  (cytosol)

36. Endotoxin Synthesis (myristoyl transferase) (EDTXS2), EC 2.3.1.243
   KDO(2)-lipid IV(A) with laurate + Myristoyl-ACP (n-C14:0ACP) => Acyl carrier protein + KDO(2)-lipid (A)  (cytosol)

37. Heptosyltransferase I (LPS core synthesis) (HEPT1), EC 2.4
   ADP-L-glycero-D-manno-heptose + KDO(2)-lipid (A) => ADP + H+ + Heptosyl-kdo2-lipidA  (cytosol)

38. Heptosyltransferase II (LPS core synthesis) (HEPT2), EC 2
   ADP-L-glycero-D-manno-heptose + Heptosyl-kdo2-lipidA => ADP + H+ + Heptosyl-heptosyl-kdo2-lipidA  (cytosol)
   Genes: WP_012862514.1

39. Glucosyltransferase (LPS core synthesis) (glucosyl-(1->4Hep1)-heptosyl-(1->3)-heptosyl-(1->5)-kdo2-lipidA) (GLCTR4)
   Heptosyl-heptosyl-kdo2-lipidA + UDPglucose => H+ + UDP + Glucosyl-heptosyl-heptosyl-kdo2-lipidA  (cytosol)
   Genes: WP_012862524.1

40. Heptosyltransferase (LPS core synthesis) (heptosyl-(1->3Hep2)-glucosyl-(1->4Hep1)-heptosyl-(1->3)-heptosyl-(1->5)-kdo2-lipidA) (HEPT5)
   ADP-L-glycero-D-manno-heptose + Glucosyl-heptosyl-heptosyl-kdo2-lipidA => ADP + H+ + Heptosyl-glucosyl-heptosyl-heptosyl-kdo2-lipidA  (cytosol)

41. Geobacter metallireucens modelified lipid A transport via ABC system (periplasm) (GM1LIPAabcpp)
   ATP [cytosol] + H2O [cytosol] + Heptosyl-glucosyl-heptosyl-heptosyl-kdo2-lipidA [cytosol] => ADP [cytosol] + H+ [cytosol] + Phosphate [cytosol] + Heptosyl-glucosyl-heptosyl-heptosyl-kdo2-lipidA [periplasm]
   Genes: WP_012861795.1

42. 4-amino-4-deoxy-L-arabinotransferase (LPS lipid A modification, periplasmic face of membrane)) (LA4NTGM1pp)
   Undecaprenyl phosphate-4-amino-4-deoxy-L-arabinose + Heptosyl-glucosyl-heptosyl-heptosyl-kdo2-lipidA => Undecaprenyl phosphate + 4-Amino-4-deoxy-L-arabinose modified core oligosaccharide lipid A (G. metallireducens, variant 1)  (periplasm)

43. G. metallireducens core lipid A transport via ABC system (periplasm to extracellular) (GM1LIPAabctex)
   ATP [cytosol] + H2O [cytosol] + 4-Amino-4-deoxy-L-arabinose modified core oligosaccharide lipid A (G. metallireducens, variant 1) [periplasm] => ADP [cytosol] + H+ [cytosol] + Phosphate [cytosol] + 4-Amino-4-deoxy-L-arabinose modified core oligosaccharide lipid A (G. metallireducens, variant 1) [extracellular space]
   Genes: WP_012862172.1 and WP_012862173.1 and WP_012862180.1

44. Lipid A transport via ABC system (periplasm) (LIPAabcpp)
   ATP [cytosol] + H2O [cytosol] + KDO(2)-lipid (A) [cytosol] => ADP [cytosol] + H+ [cytosol] + Phosphate [cytosol] + KDO(2)-lipid (A) [periplasm]
   Genes: WP_012861795.1 or WP_012862552.1

45. Lipid A transport via ABC system (periplasm to extracellular) (LIPAabctex)
   ATP [cytosol] + H2O [cytosol] + KDO(2)-lipid (A) [periplasm] => ADP [cytosol] + H+ [cytosol] + Phosphate [cytosol] + KDO(2)-lipid (A) [extracellular space]
   Genes: WP_012862180.1 or (WP_012862172.1 and WP_012862173.1 and WP_012862180.1)

46. Phosphoethanolamine transferase (c-C16:1) (PETNT161pp)
   KDO(2)-lipid (A) + Phosphatidylethanolamine (dihexadec-9enoyl, n-C16:1) => 1,2-Diacyl-sn-glycerol (dihexadec-9-enoyl, n-C16:1) + Phosphoethanolamine KDO(2)-lipid (A)  (periplasm)

47. Phosphoethanolamine lipid A transport via ABC system (periplasm to extracellular) (ENLIPAabctex)
   ATP [cytosol] + H2O [cytosol] + Phosphoethanolamine KDO(2)-lipid (A) [periplasm] => ADP [cytosol] + H+ [cytosol] + Phosphate [cytosol] + Phosphoethanolamine KDO(2)-lipid (A) [extracellular space]
   Genes: WP_012862180.1

48. Sedoheptulose 7-phosphate isomerase (S7PI), EC 5.3.1.28
   Sedoheptulose 7-phosphate => D-Glycero-D-manno-heptose 7-phosphate  (cytosol)
   Genes: WP_012861880.1 or WP_012862222.1

49. D-glycero-D-manno-heptose 7-phosphate kinase (GMHEPK)
   ATP + D-Glycero-D-manno-heptose 7-phosphate => ADP + D-Glycero-D-manno-heptose 1,7-bisphosphate + H+  (cytosol)
   Genes: WP_012859720.1

50. D-glycero-D-manno-heptose 1,7-bisphosphate phosphatase (GMHEPPA)
   D-Glycero-D-manno-heptose 1,7-bisphosphate + H2O => D-Glycero-D-manno-heptose 1-phosphate + Phosphate  (cytosol)
   Genes: WP_115388739.1

51. D-glycero-D-manno-hepose 1-phosphate adenyltransferase (GMHEPAT), EC 2.7.7.70
   ATP + D-Glycero-D-manno-heptose 1-phosphate + H+ => ADP-D-glycero-D-manno-heptose + Diphosphate  (cytosol)
   Genes: WP_012859720.1

52. ADP-D-glycero-D-manno-heptose epimerase (AGMHE), EC 5.1.3.20
   ADP-D-glycero-D-manno-heptose => ADP-L-glycero-D-manno-heptose  (cytosol)
   Genes: WP_012863020.1

53. UDP-N-acetylglucosamine 3-dehydrogenase, NAD-dependent (UACGAMDH)
   NAD+ + UDP-N-acetyl-D-glucosamine <=> H+ + NADH + UDP-2-acetamido-2-deoxy-alpha-D-ribo-hexopyranos-3-ulose  (cytosol)
   Genes: WP_012862752.1

54. UDP-2-acetamido-2-deoxy-alpha-D-ribo-hexopyranos-3-ulose 3-aminotransferase (UACGAMOAT)
   L-Glutamate + UDP-2-acetamido-2-deoxy-alpha-D-ribo-hexopyranos-3-ulose <=> 2-Oxoglutarate + UDP-2-N-acetylglucose-2,3-diamine  (cytosol)

55. UDP-4''-ketopentose:UDP-4-amino-4-deoxy-L-arabinose aminotransferase (UDPKAAT), EC 2.6.1.87
   L-Glutamate + UDP-4-keto-pyranose <=> 2-Oxoglutarate + Uridine 5''-diphospho-{beta}-4-deoxy-4-amino-L-arabinose  (cytosol)

56. UDP-glucuronate C-4'' decarboxylase (UDPGDC), EC 1.1.1.305
   NAD+ + UDP-D-glucuronate => CO2 + NADH + UDP-4-keto-pyranose  (cytosol)

57. Transport (cytoplasm to periplasm) (ULA4Ntppi)
   Undecaprenyl phosphate-4-amino-4-deoxy-L-arabinose [cytosol] => Undecaprenyl phosphate-4-amino-4-deoxy-L-arabinose [periplasm]